# Cardiolipin Biosynthesis CL(18:1(11Z)/22:5(7Z,10Z,13Z,16Z,19Z)/18:1(9Z)/22:5(4Z,7Z,10Z,13Z,16Z)) (SMP0028814, PW029691)

Organism: Homo sapiens
Category: Metabolite Pathway / Metabolic

## Description
Cardiolipin (CL) is an important component of the inner mitochondrial membrane where it constitutes about 20% of the total lipid composition. It is essential for the optimal function of numerous enzymes that are involved in mitochondrial energy metabolism. (Wikipedia) Cardiolipin biosynthesis occurs mainly in the mitochondria, but there also exists an alternative synthesis route for CDP-diacylglycerol that takes place in the endoplasmic reticulum. This second route may supplement this pathway. All membrane-localized enzymes are coloured dark green in the image. First, dihydroxyacetone phosphate (or glycerone phosphate) from glycolysis is used by the cytosolic enzyme glycerol-3-phosphate dehydrogenase [NAD(+)] to synthesize sn-glycerol 3-phosphate. Second, the mitochondrial outer membrane enzyme glycerol-3-phosphate acyltransferase esterifies an acyl-group to the sn-1 position of sn-glycerol 3-phosphate to form 1-acyl-sn-glycerol 3-phosphate (lysophosphatidic acid or LPA). Third, the enzyme 1-acyl-sn-glycerol-3-phosphate acyltransferase converts LPA into phosphatidic acid (PA or 1,2-diacyl-sn-glycerol 3-phosphate) by esterifying an acyl-group to the sn-2 position of the glycerol backbone. PA is then transferred to the inner mitochondrial membrane to continue cardiolipin synthesis. Fourth, magnesium-dependent phosphatidate cytidylyltransferase catalyzes the conversion of PA into CDP-diacylglycerol. Fifth, CDP-diacylglycerol--glycerol-3-phosphate 3-phosphatidyltransferase synthesizes phosphatidylglycerophosphate (PGP). Sixth, phosphatidylglycerophosphatase and protein-tyrosine phosphatase dephosphorylates PGP to form phosphatidylglycerol (PG). Last, cardiolipin synthase catalyzes the synthesis of cardiolipin by transferring a phosphatidyl group from a second CDP-diacylglycerol to PG. It requires a divalent metal cation cofactor.

## Reactions and transport
1. NADH + Dihydroxyacetone phosphate + Hydrogen Ion => NAD + Glycerol 3-phosphate; catalyst: Glycerol-3-phosphate dehydrogenase [NAD(+)], cytoplasmic (GPD1)
2. Glycerol 3-phosphate + cis-Vaccenoyl-CoA => Coenzyme A + LPA(18:1(11Z)/0:0); catalyst: Glycerol-3-phosphate acyltransferase 1, mitochondrial (GPAM)
3. Clupanodonoyl-CoA + LPA(18:1(11Z)/0:0) => Coenzyme A + PA(18:1(11Z)/22:5(7Z,10Z,13Z,16Z,19Z)); catalyst: 1-acyl-sn-glycerol-3-phosphate acyltransferase epsilon (AGPAT5)
4. Cytidine triphosphate + PA(18:1(11Z)/22:5(7Z,10Z,13Z,16Z,19Z)) => CDP-DG(18:1(11Z)/22:5(7Z,10Z,13Z,16Z,19Z)) + Pyrophosphate; catalyst: Phosphatidate cytidylyltransferase 2 (CDS2); EC 2.7.7.41
5. CDP-DG(18:1(11Z)/22:5(7Z,10Z,13Z,16Z,19Z)) + Glycerol 3-phosphate => Cytidine monophosphate + PGP(18:1(11Z)/22:5(7Z,10Z,13Z,16Z,19Z)); catalyst: CDP-diacylglycerol--glycerol-3-phosphate 3-phosphatidyltransferase, mitochondrial (PGS1); EC 2.7.8.5
6. Water + PGP(18:1(11Z)/22:5(7Z,10Z,13Z,16Z,19Z)) => Phosphate + PG(18:1(11Z)/22:5(7Z,10Z,13Z,16Z,19Z)); catalyst: Phosphatidylglycerophosphatase and protein-tyrosine phosphatase 1 (PTPMT1)
7. CDP-DG(18:1(9Z)/22:5(4Z,7Z,10Z,13Z,16Z)) + PG(18:1(11Z)/22:5(7Z,10Z,13Z,16Z,19Z)) => Cytidine monophosphate + CL(18:1(11Z)/22:5(7Z,10Z,13Z,16Z,19Z)/18:1(9Z)/22:5(4Z,7Z,10Z,13Z,16Z)); catalyst: Cardiolipin synthase (CRLS1)

## Linked pathways
Glycolysis via Dihydroxyacetone phosphate

## Proteins
Phosphatidate cytidylyltransferase 2 (CDS2, O95674); Cardiolipin synthase (CRLS1, Q9UJA2); CDP-diacylglycerol--glycerol-3-phosphate 3-phosphatidyltransferase, mitochondrial (PGS1, Q32NB8); Glycerol-3-phosphate acyltransferase 1, mitochondrial (GPAM, Q9HCL2); Glycerol-3-phosphate dehydrogenase [NAD(+)], cytoplasmic (GPD1, P21695); Phosphatidylglycerophosphatase and protein-tyrosine phosphatase 1 (PTPMT1, Q8WUK0); 1-acyl-sn-glycerol-3-phosphate acyltransferase epsilon (AGPAT5, Q9NUQ2)

## Metabolites
CDP-DG(18:1(11Z)/22:5(7Z,10Z,13Z,16Z,19Z)); CDP-DG(18:1(9Z)/22:5(4Z,7Z,10Z,13Z,16Z)); CL(18:1(11Z)/22:5(7Z,10Z,13Z,16Z,19Z)/18:1(9Z)/22:5(4Z,7Z,10Z,13Z,16Z)); Clupanodonoyl-CoA; Coenzyme A; Cytidine monophosphate; Cytidine triphosphate; Dihydroxyacetone phosphate; Glycerol 3-phosphate; Hydrogen Ion; LPA(18:1(11Z)/0:0); NAD; NADH; PA(18:1(11Z)/22:5(7Z,10Z,13Z,16Z,19Z)); PG(18:1(11Z)/22:5(7Z,10Z,13Z,16Z,19Z)); PGP(18:1(11Z)/22:5(7Z,10Z,13Z,16Z,19Z)); Phosphate; Pyrophosphate; Water; cis-Vaccenoyl-CoA

## References
PMID 16678169, PMID 21173190, PMID 22409430, PMID 18238778, PMID 16460752, PMID 24549054, PMID 7772607, PMID 14702039, PMID 17974005